formaldehyde assimilation II (assimilatory RuMP Cycle) in Stanieria cyanosphaera
Subsystem of Stanieria-Cyanosphaera (paromita98/RECONSTRUCTION-OF-GENOME-SCALE-METABOLIC-MODEL), a genome-scale metabolic model of Stanieria cyanosphaera. It holds 34 reactions and 5 genes.

reaction | equation | compartment | EC | gene rule | PMID
rxn01870_c0: D-Fructose 1-phosphate D-glyceraldehyde-3-phosphate-lyase | D-fructose-1-phosphate ⇌ Glycerone-phosphate + D-Glyceraldehyde | cytosol | 4.1.2.13, 4.1.2.7 | NC_019748_1_4813923_4814960 | -
rxn00786_c0: D-fructose-1,6-bisphosphate D-glyceraldehyde-3-phosphate-lyase (glycerone-phosphate-forming) | D-fructose-1,6-bisphosphate ⇌ Glycerone-phosphate + Glyceraldehyde3-phosphate | cytosol | 4.1.2.13, 4.1.2.7 | NC_019748_1_4813923_4814960 | -
rxn01334_c0: Sedoheptulose 1,7-bisphosphate D-glyceraldehyde-3-phosphate-lyase | Sedoheptulose 1,7-bisphosphate ⇌ Glycerone-phosphate + D-Erythrose4-phosphate | cytosol | 4.1.2.13, 4.1.2.7 | NC_019748_1_4813923_4814960 | -
rxn15116_c0: beta-D-fructose-1,6-bisphosphate D-glyceraldehyde-3-phosphate-lyase (glycerone-phosphate-forming) | 1,6-di-O-phosphonato-beta-D-fructofuranose ⇌ Glycerone-phosphate + Glyceraldehyde3-phosphate | cytosol | 4.1.2.13, 4.1.2.7 | NC_019748_1_4813923_4814960 | -
rxn00785_c0: D-Fructose 6-phosphate:D-glyceraldehyde-3-phosphate glycolaldehyde transferase | D-fructose-6-phosphate + Glyceraldehyde3-phosphate ⇌ D-Xylulose5-phosphate + D-Erythrose4-phosphate | cytosol | 2.2.1.1 | NC_019748_1_1025209_1027197 | -
rxn01116_c0: D-Ribulose-5-phosphate 3-epimerase | D-Ribulose5-phosphate ⇌ D-Xylulose5-phosphate | cytosol | 5.1.3.1 | NC_019748_1_3090727_3091419 | -
rxn01200_c0: Sedoheptulose-7-phosphate:D-glyceraldehyde-3-phosphate glycolaldehyde transferase | Glyceraldehyde3-phosphate + Sedoheptulose7-phosphate ⇌ ribose-5-phosphate + D-Xylulose5-phosphate | cytosol | 2.2.1.1 | NC_019748_1_1025209_1027197 | -
rxn00777_c0: D-ribose-5-phosphate aldose-ketose-isomerase | ribose-5-phosphate ⇌ D-Ribulose5-phosphate | cytosol | 5.3.1.6 | - | -
rxn15114_c0: D-ribose-5-phosphate aldose-ketose-isomerase | alpha-D-Ribose 5-phosphate ⇌ D-Ribulose5-phosphate | cytosol | 5.3.1.6 | - | -
rxn04443_c0: sedoheptulose-7-phosphate:D-glyceraldehyde-3-phosphate glycolaldehydetransferase | ribose-5-phosphate + Aminofructose 6-phosphate ⇌ Sedoheptulose7-phosphate + Iminoerythrose 4-phosphate | cytosol | 2.2.1.1 | NC_019748_1_1025209_1027197 | -
rxn01333_c0: sedoheptulose-7-phosphate:D-glyceraldehyde-3-phosphate glyceronetransferase | Glyceraldehyde3-phosphate + Sedoheptulose7-phosphate ⇌ D-fructose-6-phosphate + D-Erythrose4-phosphate | cytosol | 2.2.1.2 | NC_019748_1_3430722_3429640 | -
rxn00545_c0: ATP:D-fructose-6-phosphate 1-phosphotransferase | ATP + D-fructose-6-phosphate → H+ + ADP + D-fructose-1,6-bisphosphate | cytosol | 2.7.1.11 | NC_019748_1_637072_636005 | -
rxn00554_c0: CTP:D-fructose-6-phosphate 1-phosphotransferase | CTP + D-fructose-6-phosphate → H+ + CDP + D-fructose-1,6-bisphosphate | cytosol | 2.7.1.11 | NC_019748_1_637072_636005 | -
rxn00556_c0: UTP:D-fructose-6-phosphate 1-phosphotransferase | UTP + D-fructose-6-phosphate → H+ + UDP + D-fructose-1,6-bisphosphate | cytosol | 2.7.1.11 | NC_019748_1_637072_636005 | -
rxn00557_c0: ITP:D-fructose-6-phosphate 1-phosphotransferase | ITP + D-fructose-6-phosphate → H+ + IDP + D-fructose-1,6-bisphosphate | cytosol | 2.7.1.11 | NC_019748_1_637072_636005 | -
rxn15271_c0: beta-D-Fructose 6-phosphate:D-glyceraldehyde-3-phosphate glycolaldehyde transferase | Glyceraldehyde3-phosphate + 6-O-phosphonato-beta-D-fructofuranose ⇌ D-Xylulose5-phosphate + D-Erythrose4-phosphate | cytosol | 2.2.1.1 | NC_019748_1_1025209_1027197 | -
rxn04676_c0: D-xylulose-5-phosphate:thiamin diphosphate glycolaldehydetransferase | TPP + D-Xylulose5-phosphate ⇌ Glyceraldehyde3-phosphate + 2-(1,2-Dihydroxyethyl)-TPP | cytosol | 2.2.1.1 | NC_019748_1_1025209_1027197 | -
rxn15228_c0: Sedoheptulose-7-phosphate:D-glyceraldehyde-3-phosphate glycolaldehyde transferase | Glyceraldehyde3-phosphate + Sedoheptulose7-phosphate ⇌ D-Xylulose5-phosphate + alpha-D-Ribose 5-phosphate | cytosol | 2.2.1.1 | NC_019748_1_1025209_1027197 | -
rxn15630_c0: sedoheptulose-7-phosphate:D-glyceraldehyde-3-phosphate glycolaldehydetransferase | Aminofructose 6-phosphate + alpha-D-Ribose 5-phosphate ⇌ Sedoheptulose7-phosphate + Iminoerythrose 4-phosphate | cytosol | 2.2.1.1 | NC_019748_1_1025209_1027197 | -
rxn01343_c0: ATP:Sedoheptulose 7-phosphate 1-phosphotransferase | ATP + Sedoheptulose7-phosphate → H+ + ADP + Sedoheptulose 1,7-bisphosphate | cytosol | 2.7.1.11 | NC_019748_1_637072_636005 | -
rxn01346_c0: CTP:Sedoheptulose 7-phosphate 1-phosphotransferase | CTP + Sedoheptulose7-phosphate → H+ + CDP + Sedoheptulose 1,7-bisphosphate | cytosol | 2.7.1.11 | NC_019748_1_637072_636005 | -
rxn01347_c0: UTP:Sedoheptulose 7-phosphate 1-phosphotransferase | UTP + Sedoheptulose7-phosphate → H+ + UDP + Sedoheptulose 1,7-bisphosphate | cytosol | 2.7.1.11 | NC_019748_1_637072_636005 | -
rxn01348_c0: ITP:Sedoheptulose 7-phosphate 1-phosphotransferase | ITP + Sedoheptulose7-phosphate → H+ + IDP + Sedoheptulose 1,7-bisphosphate | cytosol | 2.7.1.11 | NC_019748_1_637072_636005 | -
rxn04678_c0: D-Sedoheptulose-7-phosphate:thiamin diphosphate glycolaldehydetransferase | TPP + Sedoheptulose7-phosphate ⇌ ribose-5-phosphate + 2-(1,2-Dihydroxyethyl)-TPP | cytosol | 2.2.1.1 | NC_019748_1_1025209_1027197 | -
rxn15640_c0: D-Sedoheptulose-7-phosphate:thiamin diphosphate glycolaldehydetransferase | TPP + Sedoheptulose7-phosphate ⇌ 2-(1,2-Dihydroxyethyl)-TPP + alpha-D-Ribose 5-phosphate | cytosol | 2.2.1.1 | NC_019748_1_1025209_1027197 | -
rxn02314_c0: ATP:D-tagatose-6-phosphate 1-phosphotransferase | ATP + D-Tagatose 6-phosphate → H+ + ADP + D-Tagatose 1,6-biphosphate | cytosol | 2.7.1.11 | NC_019748_1_637072_636005 | -
rxn02315_c0: CTP:D-Tagatose 6-phosphate 1-phosphotransferase | CTP + D-Tagatose 6-phosphate → H+ + CDP + D-Tagatose 1,6-biphosphate | cytosol | 2.7.1.11 | NC_019748_1_637072_636005 | -
rxn02316_c0: UTP:D-Tagatose 6-phosphate 1-phosphotransferase | UTP + D-Tagatose 6-phosphate → H+ + UDP + D-Tagatose 1,6-biphosphate | cytosol | 2.7.1.11 | NC_019748_1_637072_636005 | -
rxn02317_c0: ITP:D-Tagatose 6-phosphate 1-phosphotransferase | ITP + D-Tagatose 6-phosphate → H+ + IDP + D-Tagatose 1,6-biphosphate | cytosol | 2.7.1.11 | NC_019748_1_637072_636005 | -
rxn15063_c0: CTP:D-fructose-6-phosphate 1-phosphotransferase | CTP + 6-O-phosphonato-beta-D-fructofuranose → H+ + CDP + 1,6-di-O-phosphonato-beta-D-fructofuranose | cytosol | 2.7.1.11 | NC_019748_1_637072_636005 | -
rxn15065_c0: UTP:D-fructose-6-phosphate 1-phosphotransferase | UTP + 6-O-phosphonato-beta-D-fructofuranose → H+ + UDP + 1,6-di-O-phosphonato-beta-D-fructofuranose | cytosol | 2.7.1.11 | NC_019748_1_637072_636005 | -
rxn15066_c0: ITP:D-fructose-6-phosphate 1-phosphotransferase | ITP + 6-O-phosphonato-beta-D-fructofuranose → H+ + IDP + 1,6-di-O-phosphonato-beta-D-fructofuranose | cytosol | 2.7.1.11 | NC_019748_1_637072_636005 | -
rxn15493_c0: ATP:D-fructose-6-phosphate 1-phosphotransferase | ATP + 6-O-phosphonato-beta-D-fructofuranose → H+ + ADP + 1,6-di-O-phosphonato-beta-D-fructofuranose | cytosol | 2.7.1.11 | NC_019748_1_637072_636005 | -
rxn33862_c0: Ribulose Phosphate 3 Epimerase | L-ribulose-5-phosphate ⇌ L-Xylulose 5-phosphate | cytosol | 5.1.3.1 | NC_019748_1_3090727_3091419 | -